D-arabinose degradation V in Nostoc punctiforme
Subsystem of Nostoc-punctiforme (paromita98/RECONSTRUCTION-OF-GENOME-SCALE-METABOLIC-MODEL), a genome-scale metabolic model of Nostoc punctiforme. It holds 29 reactions and 5 genes.

1. Glycerol:NAD+ oxidoreductase (rxn00763_c0), EC 1.1.1.1
   NAD + Glycerol <=> H+ + NADH + D-Glyceraldehyde  (cytosol)
   Genes: NC_010628_1_2990710_2989949 or NC_010628_1_7714506_7713340

2. Glycerol:NADP+ oxidoreductase (rxn00765_c0), EC 1.1.1.2
   NADP + Glycerol <=> H+ + NADPH + D-Glyceraldehyde  (cytosol)
   Genes: NC_010628_1_2990710_2989949 or NC_010628_1_686437_685427

3. Xylitol:NADP+ oxidoreductase (rxn01043_c0), EC 1.1.1.21, 1.1.1.139
   NADP + Xylitol <=> H+ + NADPH + Xylose  (cytosol)
   Genes: NC_010628_1_2990710_2989949

4. L-Arabitol:NAD+ 1-oxidoreductase (rxn01290_c0), EC 1.1.1.21, 1.1.1.139
   NAD + L-Lyxitol <=> H+ + NADH + L-Arabinose  (cytosol)
   Genes: NC_010628_1_2990710_2989949

5. L-Arabitol:NADP+ 1-oxidoreductase (rxn01291_c0), EC 1.1.1.21, 1.1.1.139
   NADP + L-Lyxitol <=> H+ + NADPH + L-Arabinose  (cytosol)
   Genes: NC_010628_1_2990710_2989949

6. D-Glucitol:NADP+ 1-oxidoreductase (rxn01310_c0), EC 1.1.1.21, 1.1.1.139
   NADP + Sorbitol <=> H+ + D-Glucose + NADPH  (cytosol)
   Genes: NC_010628_1_2990710_2989949

7. Propane-1,2-diol:NAD+ 1-oxidoreductase (rxn01879_c0), EC 1.1.1.55
   NADP + 1,2-Propanediol <=> H+ + NADPH + Lactaldehyde  (cytosol)
   Genes: NC_010628_1_2990710_2989949 or NC_010628_1_686479_685433

8. Lactaldehyde:NAD+ 1-oxidoreductase (rxn01835_c0), EC 1.1.1.21, 1.1.1.139
   NAD + Lactaldehyde <=> H+ + NADH + 2-Oxopropanal  (cytosol)
   Genes: NC_010628_1_2990710_2989949

9. (R)-Lactaldehyde:NAD+ oxidoreductase (rxn01831_c0), EC 1.1.1.21, 1.1.1.139
   NAD + D-Lactaldehyde <=> H+ + NADH + 2-Oxopropanal  (cytosol)
   Genes: NC_010628_1_2990710_2989949

10. Lactaldehyde:NAD+ 1-oxidoreductase (rxn15341_c0), EC 1.1.1.21, 1.1.1.139
   NAD + L-Lactaldehyde <=> H+ + NADH + 2-Oxopropanal  (cytosol)
   Genes: NC_010628_1_2990710_2989949

11. D-arabinitol:NAD+ 2-oxidoreductase (D-ribulose-forming) (rxn04932_c0), EC 1.1.1.250
   NAD + D-Lyxitol <=> H+ + NADH + D-Ribulose  (cytosol)

12. ATP:D-ribulose 5-phosphotransferase (rxn01114_c0), EC 2.7.1.47
   ATP + D-Ribulose => H+ + ADP + D-Ribulose5-phosphate  (cytosol)
   Genes: NC_010628_1_5868636_5867386

13. Alditol:NAD+ 1-oxidoreductase (rxn06252_c0), EC 1.1.1.21, 1.1.1.139
   NAD + Alditol <=> H+ + NADH + Aldose  (cytosol)
   Genes: NC_010628_1_2990710_2989949

14. Alditol:NADP+ 1-oxidoreductase (rxn06253_c0), EC 1.1.1.21, 1.1.1.139
   NADP + Alditol <=> H+ + NADPH + Aldose  (cytosol)
   Genes: NC_010628_1_2990710_2989949

15. galactitol:NAD+ 1-oxidoreductase (rxn11551_c0), EC 1.1.1.21, 1.1.1.139
   H+ + NADH + Galactose <=> NAD + Dulcose  (cytosol)
   Genes: NC_010628_1_2990710_2989949

16. galactitol:NADP+ 1-oxidoreductase (rxn11552_c0), EC 1.1.1.21, 1.1.1.139
   H+ + NADPH + Galactose <=> NADP + Dulcose  (cytosol)
   Genes: NC_010628_1_2990710_2989949

17. galactitol:NAD+ 1-oxidoreductase (rxn15122_c0), EC 1.1.1.21, 1.1.1.139
   H+ + NADH + beta D-Galactose <=> NAD + Dulcose  (cytosol)
   Genes: NC_010628_1_2990710_2989949

18. galactitol:NAD+ 1-oxidoreductase (rxn15123_c0), EC 1.1.1.21, 1.1.1.139
   H+ + NADH + alpha-D-Galactose <=> NAD + Dulcose  (cytosol)
   Genes: NC_010628_1_2990710_2989949

19. galactitol:NADP+ 1-oxidoreductase (rxn15126_c0), EC 1.1.1.21, 1.1.1.139
   H+ + NADPH + beta D-Galactose <=> NADP + Dulcose  (cytosol)
   Genes: NC_010628_1_2990710_2989949

20. galactitol:NADP+ 1-oxidoreductase (rxn15127_c0), EC 1.1.1.21, 1.1.1.139
   H+ + NADPH + alpha-D-Galactose <=> NADP + Dulcose  (cytosol)
   Genes: NC_010628_1_2990710_2989949

21. xylitol:NADP+ oxidoreductase (rxn15189_c0), EC 1.1.1.21, 1.1.1.139
   NADP + Xylitol <=> H+ + NADPH + alpha-D-Xylose  (cytosol)
   Genes: NC_010628_1_2990710_2989949

22. xylitol:NADP+ oxidoreductase (rxn15190_c0), EC 1.1.1.21, 1.1.1.139
   NADP + Xylitol <=> H+ + NADPH + beta-D-Xylose  (cytosol)
   Genes: NC_010628_1_2990710_2989949

23. L-Arabitol:NAD+ 1-oxidoreductase (rxn15238_c0), EC 1.1.1.21, 1.1.1.139
   NAD + L-Lyxitol <=> H+ + NADH + beta-L-Arabinose  (cytosol)
   Genes: NC_010628_1_2990710_2989949

24. L-Arabitol:NADP+ 1-oxidoreductase (rxn15240_c0), EC 1.1.1.21, 1.1.1.139
   NADP + L-Lyxitol <=> H+ + NADPH + beta-L-Arabinose  (cytosol)
   Genes: NC_010628_1_2990710_2989949

25. L-Arabitol:NAD+ 1-oxidoreductase (rxn15239_c0), EC 1.1.1.21, 1.1.1.139
   NAD + L-Lyxitol <=> H+ + NADH + alpha-L-Arabinose  (cytosol)
   Genes: NC_010628_1_2990710_2989949

26. L-Arabitol:NADP+ 1-oxidoreductase (rxn15241_c0), EC 1.1.1.21, 1.1.1.139
   NADP + L-Lyxitol <=> H+ + NADPH + alpha-L-Arabinose  (cytosol)
   Genes: NC_010628_1_2990710_2989949

27. Propane-1,2-diol:NAD+ 1-oxidoreductase (rxn15345_c0), EC 1.1.1.55
   NADP + (2S)-propane-1,2-diol <=> H+ + NADPH + L-Lactaldehyde  (cytosol)
   Genes: NC_010628_1_2990710_2989949 or NC_010628_1_686479_685433

28. Propane-1,2-diol:NAD+ 1-oxidoreductase (rxn15346_c0), EC 1.1.1.21, 1.1.1.139
   NADP + (R)-1,2-Propanediol <=> H+ + NADPH + D-Lactaldehyde  (cytosol)
   Genes: NC_010628_1_2990710_2989949

29. D-arabinitol:NAD+ 2-oxidoreductase (D-ribulose-forming) (rxn15657_c0), EC 1.1.1.250
   NAD + D-Lyxitol <=> H+ + NADH + alpha-D-Ribulose  (cytosol)

Genes: NC_010628_1_2990710_2989949, NC_010628_1_7714506_7713340, NC_010628_1_686437_685427, NC_010628_1_5868636_5867386, NC_010628_1_686479_685433